Valine, leucine and isoleucine biosynthesis - Acinetobacter baumannii 1656-2
KEGG pathway abx00290
Organism: Acinetobacter baumannii 1656-2 (Prokaryotes > Bacteria > other Gammaproteobacteria > Acinetobacter)
Projected from a reference pathway through KEGG orthologs, so not all of it need apply to this organism.
Class: Metabolism > Amino acid metabolism

## Valine/isoleucine biosynthesis, pyruvate => valine / 2-oxobutanoate => isoleucine (module M00019, complete in this genome)
1) Pyruvate => (S)-2-Acetolactate. (S)-2-Acetolactate + CO2 <=> 2 Pyruvate (R00226, EC 2.2.1.6). Catalysed by acetolactate synthase I/II/III large subunit: ABK1_0585, ABK1_0943; acetolactate synthase I/III small subunit: ABK1_0586.
2) (S)-2-Acetolactate <=> 3-Hydroxy-3-methyl-2-oxobutanoic acid (R05071, EC 1.1.1.86). Catalysed by ketol-acid reductoisomerase: ABK1_0587.
3) 3-Hydroxy-3-methyl-2-oxobutanoic acid <=> (R)-2,3-Dihydroxy-3-methylbutanoate. (R)-2,3-Dihydroxy-3-methylbutanoate + NADP+ <=> 3-Hydroxy-3-methyl-2-oxobutanoic acid + NADPH + H+ (R04440, EC 1.1.1.86). Catalysed by ketol-acid reductoisomerase: ABK1_0587.
* Alternative to steps 2-3: (S)-2-Acetolactate => (R)-2,3-Dihydroxy-3-methylbutanoate. (R)-2,3-Dihydroxy-3-methylbutanoate + NADP+ <=> (S)-2-Acetolactate + NADPH + H+ (R04439, EC 1.1.1.86). Catalysed by ketol-acid reductoisomerase: ABK1_0587.
4) (R)-2,3-Dihydroxy-3-methylbutanoate => 3-Methyl-2-oxobutanoic acid. (R)-2,3-Dihydroxy-3-methylbutanoate <=> 3-Methyl-2-oxobutanoic acid + H2O (R04441, EC 4.2.1.9). Catalysed by dihydroxy-acid dehydratase: ABK1_3708.
5) 3-Methyl-2-oxobutanoic acid => L-Valine. L-Valine + 2-Oxoglutarate <=> 3-Methyl-2-oxobutanoic acid + L-Glutamate (R01214, EC 2.6.1.42). Catalysed by branched-chain amino acid aminotransferase: ABK1_3208.
6) New starting compound: 2-Oxobutanoate => (S)-2-Aceto-2-hydroxybutanoate. Pyruvate + 2-Oxobutanoate <=> (S)-2-Aceto-2-hydroxybutanoate + CO2 (R08648, EC 2.2.1.6). Catalysed by acetolactate synthase I/II/III large subunit: ABK1_0585, ABK1_0943; acetolactate synthase I/III small subunit: ABK1_0586.
7) (S)-2-Aceto-2-hydroxybutanoate <=> (R)-3-Hydroxy-3-methyl-2-oxopentanoate (R05069, EC 1.1.1.86). Catalysed by ketol-acid reductoisomerase: ABK1_0587.
8) (R)-3-Hydroxy-3-methyl-2-oxopentanoate <=> (R)-2,3-Dihydroxy-3-methylpentanoate. (R)-2,3-Dihydroxy-3-methylpentanoate + NADP+ <=> (R)-3-Hydroxy-3-methyl-2-oxopentanoate + NADPH + H+ (R05068, EC 1.1.1.86). Catalysed by ketol-acid reductoisomerase: ABK1_0587.
9) (R)-2,3-Dihydroxy-3-methylpentanoate => (S)-3-Methyl-2-oxopentanoic acid. (R)-2,3-Dihydroxy-3-methylpentanoate <=> (S)-3-Methyl-2-oxopentanoic acid + H2O (R05070, EC 4.2.1.9). Catalysed by dihydroxy-acid dehydratase: ABK1_3708.
10) (S)-3-Methyl-2-oxopentanoic acid => L-Isoleucine. L-Isoleucine + 2-Oxoglutarate <=> (S)-3-Methyl-2-oxopentanoic acid + L-Glutamate (R02199, EC 2.6.1.42). Catalysed by branched-chain amino acid aminotransferase: ABK1_3208.

## Leucine biosynthesis, 2-oxoisovalerate => 2-oxoisocaproate (module M00432, complete in this genome)
1) 3-Methyl-2-oxobutanoic acid + Acetyl-CoA => alpha-Isopropylmalate. alpha-Isopropylmalate + CoA <=> Acetyl-CoA + 3-Methyl-2-oxobutanoic acid + H2O (R01213, EC 2.3.3.13). Catalysed by 2-isopropylmalate synthase: ABK1_0515.
2) alpha-Isopropylmalate <=> (2R,3S)-3-Isopropylmalate. alpha-Isopropylmalate <=> 2-Isopropylmaleate + H2O (R03968, EC 4.2.1.33). Catalysed by 3-isopropylmalate/(R)-2-methylmalate dehydratase large subunit: ABK1_0457; 3-isopropylmalate/(R)-2-methylmalate dehydratase small subunit: ABK1_0458. Then: (2R,3S)-3-Isopropylmalate <=> 2-Isopropylmaleate + H2O (R04001, EC 4.2.1.33). Catalysed by 3-isopropylmalate/(R)-2-methylmalate dehydratase large subunit: ABK1_0457; 3-isopropylmalate/(R)-2-methylmalate dehydratase small subunit: ABK1_0458.
3) (2R,3S)-3-Isopropylmalate => 4-Methyl-2-oxopentanoate. (2R,3S)-3-Isopropylmalate + NAD+ <=> (2S)-2-Isopropyl-3-oxosuccinate + NADH + H+ (R04426, EC 1.1.1.85). Catalysed by 3-isopropylmalate dehydrogenase: ABK1_0460. Then: 4-Methyl-2-oxopentanoate + CO2 <=> (2S)-2-Isopropyl-3-oxosuccinate (R01652). Non-enzymatic.

## Isoleucine biosynthesis, pyruvate => 2-oxobutanoate (module M00535, partly present)
1) Pyruvate => (R)-2-Methylmalate. Reaction R07399. No gene is listed for this step.
2) (R)-2-Methylmalate => 2-Methylmaleate. (R)-2-Methylmalate <=> 2-Methylmaleate + H2O (R03896, EC 4.2.1.35). Catalysed by 3-isopropylmalate/(R)-2-methylmalate dehydratase large subunit: ABK1_0457; 3-isopropylmalate/(R)-2-methylmalate dehydratase small subunit: ABK1_0458.
3) 2-Methylmaleate => D-erythro-3-Methylmalate. 2-Methylmaleate + H2O <=> D-erythro-3-Methylmalate (R03898, EC 4.2.1.35). Catalysed by 3-isopropylmalate/(R)-2-methylmalate dehydratase large subunit: ABK1_0457; 3-isopropylmalate/(R)-2-methylmalate dehydratase small subunit: ABK1_0458.
4) D-erythro-3-Methylmalate => 2-Oxobutanoate. 2-Oxobutanoate + CO2 + NADH + H+ <=> D-erythro-3-Methylmalate + NAD+ (R00994, EC 1.1.1.85). Catalysed by 3-isopropylmalate dehydrogenase: ABK1_0460.

## Further reactions
* L-Threonine => 2-Oxobutanoate. L-Threonine <=> 2-Oxobutanoate + Ammonia (R00996, EC 4.3.1.19). Catalysed by threonine dehydratase: ABK1_3094, ABK1_2494.
* 3-Methyl-2-oxobutanoic acid <=> L-Valine. L-Valine + Pyruvate <=> 3-Methyl-2-oxobutanoic acid + L-Alanine (R01215, EC 2.6.1.66). Catalysed by alanine-synthesizing transaminase: ABK1_1961.
* L-Leucine <=> 4-Methyl-2-oxopentanoate. L-Leucine + 2-Oxoglutarate <=> 4-Methyl-2-oxopentanoate + L-Glutamate (R01090, EC 2.6.1.42). Catalysed by branched-chain amino acid aminotransferase: ABK1_3208.

## Modules complete in this genome
* Valine/isoleucine biosynthesis, pyruvate => valine / 2-oxobutanoate => isoleucine (M00019)
* Isoleucine biosynthesis, threonine => 2-oxobutanoate => isoleucine (M00570)
* Leucine biosynthesis, 2-oxoisovalerate => 2-oxoisocaproate (M00432)
